2-deoxy-D-ribose degradation II in an organism or community that the file does not name
Subsystem of ecoli_k12-draft (kshitijtandon/fisabio-gapseq-workshop), a genome-scale metabolic model of an organism or community that the file does not name. It holds 3 reactions and 7 genes.

1. Acetyl-CoA:acetyl-CoA C-acetyltransferase (rxn00178_c0), EC 2.3.1.16, 2.3.1.9
   2 Acetyl-CoA <=> CoA + Acetoacetyl-CoA  (cytosol)
   Genes: NP_415915.1 or NP_416728.1 or NP_416844.1 or NP_417321.2 or YP_026272.1

2. butanoyl-CoA:acetyl-CoA C-butanoyltransferase (rxn00874_c0), EC 2.3.1.16, 2.3.1.9
   Acetyl-CoA + Butyryl-CoA <=> CoA + 3-Oxohexanoyl-CoA  (cytosol)
   Genes: NP_415915.1 or NP_416728.1 or NP_416844.1 or NP_417321.2 or YP_026272.1

3. ATP:(R)-glycerate 2-phosphotransferase (rxn08647_c0), EC 2.7.1.165
   ATP + Glycerate => H+ + ADP + 2-Phospho-D-glycerate  (cytosol)
   Genes: NP_415047.1 or NP_417593.4

Genes: NP_415915.1, NP_416728.1, NP_416844.1, NP_417321.2, YP_026272.1, NP_415047.1, NP_417593.4